# Metabolic pathways - Leucobacter muris (part 2 of 4)
KEGG pathway leu01100
Organism: Leucobacter muris (Prokaryotes > Bacteria > Actinomycetota > Leucobacter)
Genes are placed on KEGG's reference pathway by orthology. The organism may not use every step.
Only part of this genome's gene assignments is listed here.

UDP-Galf biosynthesis, UDP-Glc => UDP-Galf (module M01004, complete in this genome):
(2) UDP-alpha-D-galactose <=> UDP-alpha-D-galactofuranose (R00505, EC 5.4.99.9). Catalysed by UDP-galactopyranose mutase: glf (Leucomu_01800).

Reductive pentose phosphate cycle (Calvin cycle) (module M00165, partly present):
(1) CO2 + D-Ribulose 1,5-bisphosphate <=> 3-Phospho-D-glycerate. Reaction R00024.
(2) 3-Phospho-D-glycerate <=> 3-Phospho-D-glyceroyl phosphate. Reaction R01512.
(3) 3-Phospho-D-glyceroyl phosphate <=> D-Glyceraldehyde 3-phosphate. Reaction R01061 (Leucomu_07620), as in step 6 of module M00001.
(4) D-Glyceraldehyde 3-phosphate <=> Glycerone phosphate. Reaction R01015 (Leucomu_08155), as in step 5 of module M00001.
(5) D-Glyceraldehyde 3-phosphate + Glycerone phosphate <=> D-Fructose 1,6-bisphosphate. Reaction R01068 (Leucomu_03285), as in step 4 of module M00001.
(6) D-Fructose 1,6-bisphosphate <=> D-Fructose 6-phosphate. D-Fructose 1,6-bisphosphate + H2O <=> D-Fructose 6-phosphate + Orthophosphate (R00762, EC 3.1.3.11). Catalysed by fructose-1,6-bisphosphatase II: glpX (Leucomu_03290).
(7) D-Fructose 6-phosphate + D-Glyceraldehyde 3-phosphate <=> D-Erythrose 4-phosphate + D-Xylulose 5-phosphate. Reaction R01067 (Leucomu_08180), as in step 1 of module M00007.
(8) D-Erythrose 4-phosphate + Glycerone phosphate <=> Sedoheptulose 1,7-bisphosphate. Sedoheptulose 1,7-bisphosphate <=> Glycerone phosphate + D-Erythrose 4-phosphate (R01829, EC 4.1.2.13). Catalysed by fructose-bisphosphate aldolase, class II: Leucomu_03285.
(9) From the product of step 7: D-Erythrose 4-phosphate + D-Fructose 6-phosphate <=> Sedoheptulose 7-phosphate + D-Glyceraldehyde 3-phosphate. Reaction R08575 (tal), as in step 2 of module M00007.
(10) From the product of step 8: Sedoheptulose 1,7-bisphosphate <=> Sedoheptulose 7-phosphate. Reaction R01845.
(11) Sedoheptulose 7-phosphate + D-Glyceraldehyde 3-phosphate <=> D-Ribose 5-phosphate + D-Xylulose 5-phosphate. Reaction R01641 (Leucomu_08180), as in step 3 of module M00007.
(12) D-Ribose 5-phosphate <=> D-Ribulose 5-phosphate. Reaction R01056 (Leucomu_06685), as in step 5 of module M00007.
(13) From the product of step 11: D-Xylulose 5-phosphate <=> D-Ribulose 5-phosphate. Reaction R01529 (rpe), as in step 4 of module M00007.
(14) D-Ribulose 5-phosphate <=> D-Ribulose 1,5-bisphosphate. Reaction R01523.

Pentose phosphate pathway (Pentose phosphate cycle) (module M00004, partly present):
(1) beta-D-Glucose 6-phosphate <=> D-Glucono-1,5-lactone 6-phosphate. Reaction R02736 or R10907.
(2) D-Glucono-1,5-lactone 6-phosphate <=> 6-Phospho-D-gluconate. D-Glucono-1,5-lactone 6-phosphate + H2O <=> 6-Phospho-D-gluconate (R02035, EC 3.1.1.31). Catalysed by 6-phosphogluconolactonase: pgl (Leucomu_08250).
(3) 6-Phospho-D-gluconate <=> D-Ribulose 5-phosphate. 6-Phospho-D-gluconate + NADP+ <=> D-Ribulose 5-phosphate + CO2 + NADPH + H+ (R01528, EC 1.1.1.44). Catalysed by 6-phosphogluconate dehydrogenase: gnd (Leucomu_06615), gndA (Leucomu_08245). Alternatively: 6-Phospho-D-gluconate + NAD+ <=> D-Ribulose 5-phosphate + CO2 + NADH + H+ (R10221, EC 1.1.1.343). Catalysed by 6-phosphogluconate dehydrogenase: gnd, gndA.
(4) D-Ribulose 5-phosphate <=> D-Xylulose 5-phosphate. Reaction R01529 (rpe), as in step 4 of module M00007.
(5) From the product of step 3: D-Ribulose 5-phosphate <=> D-Ribose 5-phosphate. Reaction R01056 (Leucomu_06685), as in step 5 of module M00007.
(6) D-Ribose 5-phosphate + D-Xylulose 5-phosphate <=> Sedoheptulose 7-phosphate + D-Glyceraldehyde 3-phosphate. Reaction R01641 (Leucomu_08180), as in step 3 of module M00007.
(7) Sedoheptulose 7-phosphate + D-Glyceraldehyde 3-phosphate <=> D-Erythrose 4-phosphate + D-Fructose 6-phosphate. Reaction R08575 (tal), as in step 2 of module M00007.
(8) D-Erythrose 4-phosphate + D-Xylulose 5-phosphate <=> D-Fructose 6-phosphate + D-Glyceraldehyde 3-phosphate. Reaction R01067 (Leucomu_08180), as in step 1 of module M00007.
(9) D-Fructose 6-phosphate <=> alpha-D-Glucose 6-phosphate. Reaction R13199.
(10) alpha-D-Glucose 6-phosphate <=> beta-D-Glucose 6-phosphate. Reaction R02739.

Tryptophan biosynthesis, chorismate => tryptophan (module M00023, partly present):
(1) Chorismate <=> Anthranilate. Chorismate + Ammonia <=> Anthranilate + Pyruvate + H2O (R00985, EC 4.1.3.27). Catalysed by anthranilate synthase component I: Leucomu_08890. Alternatively: Chorismate + L-Glutamine <=> Anthranilate + Pyruvate + L-Glutamate (R00986, EC 4.1.3.27). Catalysed by anthranilate synthase component I: Leucomu_08890.
(2) Anthranilate <=> N-(5-Phospho-D-ribosyl)anthranilate. N-(5-Phospho-D-ribosyl)anthranilate + Diphosphate <=> Anthranilate + 5-Phospho-alpha-D-ribose 1-diphosphate (R01073, EC 2.4.2.18). Catalysed by anthranilate phosphoribosyltransferase: trpD (Leucomu_08345).
(3) N-(5-Phospho-D-ribosyl)anthranilate <=> 1-(2-Carboxyphenylamino)-1-deoxy-D-ribulose 5-phosphate (R03509, EC 5.3.1.24). Catalysed by phosphoribosylanthranilate isomerase: Leucomu_08330; phosphoribosyl isomerase A: priA.
(4) 1-(2-Carboxyphenylamino)-1-deoxy-D-ribulose 5-phosphate <=> Indoleglycerol phosphate. 1-(2-Carboxyphenylamino)-1-deoxy-D-ribulose 5-phosphate <=> Indoleglycerol phosphate + CO2 + H2O (R03508, EC 4.1.1.48). Catalysed by indole-3-glycerol phosphate synthase: trpC (Leucomu_08875).
(5) Indoleglycerol phosphate <=> L-Tryptophan. L-Serine + Indoleglycerol phosphate <=> L-Tryptophan + D-Glyceraldehyde 3-phosphate + H2O (R02722, EC 4.2.1.20). Catalysed by tryptophan synthase alpha chain: Leucomu_08865; tryptophan synthase beta chain: trpB (Leucomu_08870).

Heme biosynthesis, plants and bacteria, glutamate => heme (module M00121, partly present):
(1) L-Glutamate <=> L-Glutamyl-tRNA(Glu). tRNA(Glu) + L-Glutamate + ATP <=> L-Glutamyl-tRNA(Glu) + Diphosphate + AMP (R05578, EC 6.1.1.17). Catalysed by glutamyl-tRNA synthetase: Leucomu_08715, Leucomu_09250.
(2) L-Glutamyl-tRNA(Glu) <=> (S)-4-Amino-5-oxopentanoate. Reaction R04109.
(3) (S)-4-Amino-5-oxopentanoate <=> 5-Aminolevulinate. 5-Aminolevulinate <=> (S)-4-Amino-5-oxopentanoate (R02272, EC 5.4.3.8). Catalysed by glutamate-1-semialdehyde 2,1-aminomutase: Leucomu_11780.
(4) 5-Aminolevulinate <=> Porphobilinogen. 2 5-Aminolevulinate <=> Porphobilinogen + 2 H2O (R00036, EC 4.2.1.24). Catalysed by porphobilinogen synthase: hemB (Leucomu_11785).
(5) Porphobilinogen <=> Hydroxymethylbilane. Reaction R00084.
(6) Hydroxymethylbilane <=> Uroporphyrinogen III. Hydroxymethylbilane <=> Uroporphyrinogen III + H2O (R03165, EC 4.2.1.75). Catalysed by uroporphyrinogen-III synthase: Leucomu_00800.
(7) Uroporphyrinogen III <=> Coproporphyrinogen III. Uroporphyrinogen III <=> Coproporphyrinogen III + 4 CO2 (R03197, EC 4.1.1.37). Catalysed by uroporphyrinogen decarboxylase: hemE (Leucomu_11805).
(8) Coproporphyrinogen III <=> Protoporphyrinogen IX. Reaction R03220 or R06895.
(9) Protoporphyrinogen IX <=> Protoporphyrin. Reaction R03222 or R09489 or R12605.
(10) Protoporphyrin <=> Heme. Reaction R00310.

Ornithine-ammonia cycle (module M00978, partly present):
(1) Ammonia <=> L-Glutamine. ATP + L-Glutamate + Ammonia <=> ADP + Orthophosphate + L-Glutamine (R00253, EC 6.3.1.2). Catalysed by glutamine synthetase: Leucomu_04565, glnA (Leucomu_07665), glnA (Leucomu_07675).
(2) L-Glutamine <=> Carbamoyl phosphate. 2 ATP + L-Glutamine + HCO3- + H2O <=> 2 ADP + Orthophosphate + L-Glutamate + Carbamoyl phosphate (R00575, EC 6.3.5.5). Catalysed by carbamoyl-phosphate synthase large subunit: Leucomu_07395; carbamoyl-phosphate synthase small subunit: Leucomu_07390.
(3) Carbamoyl phosphate <=> L-Citrulline. Reaction R01398 (argF), as in step 1 of module M00844.
(4) L-Citrulline <=> N-(L-Arginino)succinate. Reaction R01954 (argG), as in step 2 of module M00844.
(5) N-(L-Arginino)succinate <=> L-Arginine. Reaction R01086 (argH), as in step 3 of module M00844.
(6) L-Arginine <=> CO2 + Ammonia. Reaction R13308.

Ornithine biosynthesis, glutamate => ornithine (module M00028, partly present):
(1) L-Glutamate <=> N-Acetyl-L-glutamate. Acetyl-CoA + L-Glutamate <=> CoA + N-Acetyl-L-glutamate (R00259, EC 2.3.1.1). Catalysed by glutamate N-acetyltransferase / amino-acid N-acetyltransferase: argJ (Leucomu_05515).
(2) N-Acetyl-L-glutamate <=> N-Acetyl-L-glutamate 5-phosphate. ATP + N-Acetyl-L-glutamate <=> ADP + N-Acetyl-L-glutamate 5-phosphate (R02649, EC 2.7.2.8). Catalysed by acetylglutamate kinase: argB (Leucomu_05520).
(3) N-Acetyl-L-glutamate 5-phosphate <=> N-Acetyl-L-glutamate 5-semialdehyde. Reaction R03443.
(4) N-Acetyl-L-glutamate 5-semialdehyde <=> N-Acetylornithine. Reaction R02283.
(5) N-Acetylornithine <=> L-Ornithine. N-Acetylornithine + H2O <=> Acetate + L-Ornithine (R00669, EC 3.5.1.16). Catalysed by acetylornithine deacetylase: Leucomu_08645. Alternatively: N-Acetylornithine + L-Glutamate <=> L-Ornithine + N-Acetyl-L-glutamate (R02282, EC 2.3.1.35). Catalysed by glutamate N-acetyltransferase / amino-acid N-acetyltransferase: argJ.

NAD biosynthesis, aspartate => quinolinate => NAD (module M00115, partly present):
(1) L-Aspartate <=> Iminoaspartate. L-Aspartate + Oxygen <=> Iminoaspartate + Hydrogen peroxide (R00481, EC 1.4.3.16). Catalysed by L-aspartate oxidase: Leucomu_11045.
(2) Iminoaspartate <=> Quinolinate. Reaction R04292.
(3) Quinolinate <=> Nicotinate D-ribonucleotide. Nicotinate D-ribonucleotide + Diphosphate + CO2 <=> Quinolinate + 5-Phospho-alpha-D-ribose 1-diphosphate (R03348, EC 2.4.2.19). Catalysed by nicotinate-nucleotide pyrophosphorylase (carboxylating): nadC (Leucomu_11040).
(4) Nicotinate D-ribonucleotide <=> Deamino-NAD+. ATP + Nicotinate D-ribonucleotide <=> Diphosphate + Deamino-NAD+ (R03005, EC 2.7.7.18). Catalysed by nicotinate-nucleotide adenylyltransferase: Leucomu_08770.
(5) Deamino-NAD+ <=> NAD+. ATP + Deamino-NAD+ + Ammonia <=> AMP + Diphosphate + NAD+ (R00189, EC 6.3.1.5). Catalysed by NAD+ synthase: Leucomu_08990.

Fatty acid biosynthesis, initiation (module M00082, partly present):
(1) Acetyl-CoA <=> Malonyl-CoA. ATP + Acetyl-CoA + HCO3- <=> ADP + Orthophosphate + Malonyl-CoA (R00742, EC 6.4.1.2). Catalysed by acetyl-CoA carboxylase, biotin carboxylase subunit: Leucomu_00415; acetyl-CoA carboxylase biotin carboxyl carrier protein: Leucomu_00410; acetyl-CoA/propionyl-CoA/long-chain acyl-CoA carboxylase, biotin carboxylase, biotin carboxyl carrier protein: Leucomu_12565.
(2) Malonyl-CoA <=> Malonyl-[acyl-carrier protein]. Malonyl-CoA + Acyl-carrier protein <=> CoA + Malonyl-[acyl-carrier protein] (R01626, EC 2.3.1.39). Catalysed by [acyl-carrier-protein] S-malonyltransferase: Leucomu_07570.
(3) From the substrate of step 1: Acetyl-CoA <=> Acetyl-[acyl-carrier protein]. Reaction R01624.
(4) Acetyl-[acyl-carrier protein] + Malonyl-[acyl-carrier protein] <=> Acetoacetyl-[acp]. Acetyl-[acyl-carrier protein] + Malonyl-[acyl-carrier protein] <=> Acetoacetyl-[acp] + CO2 + Acyl-carrier protein (R04355, EC 2.3.1.179). Catalysed by 3-oxoacyl-[acyl-carrier-protein] synthase II: Leucomu_07555.
- Alternative to steps 3-4: Acetyl-CoA + Malonyl-[acyl-carrier protein] <=> Acetoacetyl-[acp]. Acetyl-CoA + Malonyl-[acyl-carrier protein] <=> Acetoacetyl-[acp] + CoA + CO2 (R10707, EC 2.3.1.180). Catalysed by 3-oxoacyl-[acyl-carrier-protein] synthase III: Leucomu_01760, Leucomu_07565.

GABA (gamma-Aminobutyrate) shunt (module M00027, partly present):
(1) L-Glutamate <=> 4-Aminobutanoate. Reaction R00261.
(2) 4-Aminobutanoate <=> Succinate semialdehyde. 4-Aminobutanoate + 2-Oxoglutarate <=> Succinate semialdehyde + L-Glutamate (R01648, EC 2.6.1.19). Catalysed by 4-aminobutyrate aminotransferase / (S)-3-amino-2-methylpropionate transaminase / 5-aminovalerate transaminase: gabT (Leucomu_06860), Leucomu_10480.
(3) Succinate semialdehyde <=> Succinate. Succinate semialdehyde + NAD+ + H2O <=> Succinate + NADH + H+ (R00713, EC 1.2.1.16). Catalysed by succinate-semialdehyde dehydrogenase / glutarate-semialdehyde dehydrogenase: Leucomu_01380, Leucomu_06865, Leucomu_09935. Alternatively: Succinate semialdehyde + NADP+ + H2O <=> Succinate + NADPH + H+ (R00714, EC 1.2.1.16, 1.2.1.79). Catalysed by succinate-semialdehyde dehydrogenase / glutarate-semialdehyde dehydrogenase: Leucomu_01380, Leucomu_06865, Leucomu_09935.

Pyrimidine ribonucleotide biosynthesis, UMP => UDP/UTP,CDP/CTP (module M00052, partly present):
(1) UMP <=> UDP. ATP + UMP <=> ADP + UDP (R00158, EC 2.7.4.22). Catalysed by uridylate kinase: Leucomu_06375.
(2) UDP <=> UTP. ATP + UDP <=> ADP + UTP (R00156, EC 2.7.4.6). Catalysed by nucleoside-diphosphate kinase: Leucomu_08090.
(3) UTP <=> CTP. Reaction R00571 or R00573.
(4) CTP <=> CDP. ATP + CDP <=> ADP + CTP (R00570, EC 2.7.4.6). Catalysed by nucleoside-diphosphate kinase: Leucomu_08090.

Homoprotocatechuate degradation, homoprotocatechuate => 2-oxohept-3-enedioate (module M00533, partly present):
(1) 3,4-Dihydroxyphenylacetate <=> 2-Hydroxy-5-carboxymethylmuconate semialdehyde. Reaction R03303.
(2) 2-Hydroxy-5-carboxymethylmuconate semialdehyde <=> 5-Carboxymethyl-2-hydroxymuconate. 2-Hydroxy-5-carboxymethylmuconate semialdehyde + NAD+ + H2O <=> 5-Carboxymethyl-2-hydroxymuconate + NADH + H+ (R04418, EC 1.2.1.60). Catalysed by 5-carboxymethyl-2-hydroxymuconic-semialdehyde dehydrogenase: hpaE (Leucomu_10295).
(3) 5-Carboxymethyl-2-hydroxymuconate <=> 5-Carboxy-2-oxohept-3-enedioate. Reaction R04379.
(4) 5-Carboxy-2-oxohept-3-enedioate <=> 2-Hydroxyhepta-2,4-dienedioate. 5-Carboxy-2-oxohept-3-enedioate <=> 2-Hydroxyhepta-2,4-dienedioate + CO2 (R04380, EC 4.1.1.68). Catalysed by 5-oxopent-3-ene-1,2,5-tricarboxylate decarboxylase / 2-hydroxyhepta-2,4-diene-1,7-dioate isomerase: Leucomu_10285.
(5) 2-Hydroxyhepta-2,4-dienedioate <=> 2-Oxohept-3-enedioate. 2-Oxohept-3-enedioate <=> 2-Hydroxyhepta-2,4-dienedioate (R04134, EC 5.3.3.-). Catalysed by 5-oxopent-3-ene-1,2,5-tricarboxylate decarboxylase / 2-hydroxyhepta-2,4-diene-1,7-dioate isomerase: Leucomu_10285.

Isoleucine biosynthesis, pyruvate => 2-oxobutanoate (module M00535, partly present):
(1) Pyruvate <=> (R)-2-Methylmalate. Reaction R07399.
(2) (R)-2-Methylmalate <=> 2-Methylmaleate. (R)-2-Methylmalate <=> 2-Methylmaleate + H2O (R03896, EC 4.2.1.35). Catalysed by 3-isopropylmalate/(R)-2-methylmalate dehydratase large subunit: leuC; 3-isopropylmalate/(R)-2-methylmalate dehydratase small subunit: leuD.
(3) 2-Methylmaleate <=> D-erythro-3-Methylmalate. 2-Methylmaleate + H2O <=> D-erythro-3-Methylmalate (R03898, EC 4.2.1.35). Catalysed by 3-isopropylmalate/(R)-2-methylmalate dehydratase large subunit: leuC; 3-isopropylmalate/(R)-2-methylmalate dehydratase small subunit: leuD.
(4) D-erythro-3-Methylmalate <=> 2-Oxobutanoate. 2-Oxobutanoate + CO2 + NADH + H+ <=> D-erythro-3-Methylmalate + NAD+ (R00994, EC 1.1.1.85). Catalysed by 3-isopropylmalate dehydrogenase: Leucomu_02925, Leucomu_09300.

Molybdenum cofactor biosynthesis, GTP => molybdenum cofactor (module M00880, partly present):
(1) GTP <=> (8S)-3',8-Cyclo-7,8-dihydroguanosine 5'-triphosphate. GTP + S-Adenosyl-L-methionine + Reduced acceptor <=> (8S)-3',8-Cyclo-7,8-dihydroguanosine 5'-triphosphate + 5'-Deoxyadenosine + L-Methionine + Acceptor (R09394, EC 4.1.99.22). Catalysed by GTP 3',8-cyclase: moaA (Leucomu_03805).
(2) (8S)-3',8-Cyclo-7,8-dihydroguanosine 5'-triphosphate <=> Precursor Z. (8S)-3',8-Cyclo-7,8-dihydroguanosine 5'-triphosphate + H2O <=> Precursor Z + Diphosphate (R11372, EC 4.6.1.17). Catalysed by cyclic pyranopterin monophosphate synthase: moaC (Leucomu_03835).
(3) Precursor Z <=> Molybdopterin. Precursor Z + 2 Thiocarboxy-[sulfur-carrier protein] <=> Molybdopterin + 2 Sulfur-carrier protein (R09395, EC 2.8.1.12). Catalysed by molybdopterin synthase catalytic subunit: Leucomu_03815.
(4) Molybdopterin <=> Adenylated molybdopterin. Reaction R09726.
(5) Adenylated molybdopterin <=> Molybdoenzyme molybdenum cofactor. Reaction R09735.

Galactofuranan biosynthesis, decaprenyl phosphate + UDP-GlcNAc (+ dTDP-Rha/UDP-Galf) => GL-5 (module M00888, partly present):
(1) Decaprenol phosphate + UDP-N-acetyl-D-glucosamine <=> GlcNAc-pyrophosphoryldecaprenol. UDP-N-acetyl-D-glucosamine + Decaprenol phosphate <=> UMP + GlcNAc-pyrophosphoryldecaprenol (R12075, EC 2.7.8.35). Catalysed by UDP-GlcNAc:undecaprenyl-phosphate/decaprenyl-phosphate GlcNAc-1-phosphate transferase: Leucomu_10540.
(2) GlcNAc-pyrophosphoryldecaprenol + dTDP-L-rhamnose <=> Rhamnosyl-N-acetyl-glucosaminyl-decaprenyl diphosphate. Reaction R12077.
(3) Rhamnosyl-N-acetyl-glucosaminyl-decaprenyl diphosphate + UDP-alpha-D-galactofuranose <=> Glycolipid 3. UDP-alpha-D-galactofuranose + Rhamnosyl-N-acetyl-glucosaminyl-decaprenyl diphosphate <=> UDP + Glycolipid 3 (R12078, EC 2.4.1.287). Catalysed by rhamnopyranosyl-N-acetylglucosaminyl-diphospho-decaprenol beta-1,3/1,4-galactofuranosyltransferase: Leucomu_01635.
(4) Glycolipid 3 <=> Glycolipid 4. UDP-alpha-D-galactofuranose + Glycolipid 3 <=> UDP + Glycolipid 4 (R12079, EC 2.4.1.287). Catalysed by rhamnopyranosyl-N-acetylglucosaminyl-diphospho-decaprenol beta-1,3/1,4-galactofuranosyltransferase: Leucomu_01635.
(5) Glycolipid 4 <=> Glycolipid 5. Reaction R12080.

Methionine degradation (module M00035, partly present):
(1) L-Methionine <=> S-Adenosyl-L-methionine. Reaction R00177.
(2) S-Adenosyl-L-methionine <=> S-Adenosyl-L-homocysteine. S-Adenosyl-L-methionine + DNA cytosine <=> S-Adenosyl-L-homocysteine + 5-Methylcytosine in DNA (R04858, EC 2.1.1.37). Catalysed by DNA (cytosine-5)-methyltransferase 1: Leucomu_02415.
(3) S-Adenosyl-L-homocysteine <=> L-Homocysteine. S-Adenosyl-L-homocysteine + H2O <=> Adenosine + L-Homocysteine (R00192, EC 3.13.2.1). Catalysed by adenosylhomocysteinase: Leucomu_06100.
(4) L-Serine + L-Homocysteine <=> L-Cystathionine. Reaction R01290.

Polyamine biosynthesis, arginine => agmatine => putrescine => spermidine (module M00133, partly present):
(1) L-Arginine <=> Agmatine. L-Arginine <=> Agmatine + CO2 (R00566, EC 4.1.1.19). Catalysed by arginine decarboxylase: Leucomu_09705.
(2) Agmatine <=> Putrescine. Agmatine + H2O <=> Putrescine + Urea (R01157, EC 3.5.3.11). Catalysed by agmatinase: Leucomu_12925.
(3) New starting compound: S-Adenosyl-L-methionine <=> S-Adenosylmethioninamine. Reaction R00178.
(4) S-Adenosylmethioninamine + Putrescine <=> Spermidine. Reaction R01920.

Guanine ribonucleotide degradation, GMP => Urate (module M00959, partly present):
(1) GMP <=> Guanosine. GMP + H2O <=> Guanosine + Orthophosphate (R01227, EC 3.1.3.5). Catalysed by 5'-nucleotidase: Leucomu_12685.
(2) Guanosine <=> Guanine. Guanosine + Orthophosphate <=> Guanine + alpha-D-Ribose 1-phosphate (R02147, EC 2.4.2.1). Catalysed by purine-nucleoside phosphorylase: Leucomu_13405.
(3) Guanine <=> Xanthine. Reaction R01676.
(4) Xanthine <=> Urate. Reaction R02103 or R02107.

Further reactions:
- Acetoacetyl-[acp] <=> (3R)-3-Hydroxybutanoyl-[acyl-carrier protein]. (3R)-3-Hydroxybutanoyl-[acyl-carrier protein] + NADP+ <=> Acetoacetyl-[acp] + NADPH + H+ (R04533, EC 1.1.1.100). Catalysed by 3-oxoacyl-[acyl-carrier protein] reductase: Leucomu_08545, Leucomu_12465, Leucomu_12510, Leucomu_12870.
- Butyryl-[acp] + Malonyl-[acyl-carrier protein] <=> 3-Oxohexanoyl-[acp]. Butyryl-[acp] + Malonyl-[acyl-carrier protein] <=> 3-Oxohexanoyl-[acp] + CO2 + Acyl-carrier protein (R04952, EC 2.3.1.179). Catalysed by 3-oxoacyl-[acyl-carrier-protein] synthase II: Leucomu_07555.
- 3-Oxohexanoyl-[acp] <=> (3R)-3-Hydroxyhexanoyl-[acyl-carrier protein]. (3R)-3-Hydroxyhexanoyl-[acyl-carrier protein] + NADP+ <=> 3-Oxohexanoyl-[acp] + NADPH + H+ (R04953, EC 1.1.1.100). Catalysed by 3-oxoacyl-[acyl-carrier protein] reductase: Leucomu_08545, Leucomu_12465, Leucomu_12510, Leucomu_12870.
- Hexanoyl-[acp] + Malonyl-[acyl-carrier protein] <=> 3-Oxooctanoyl-[acp]. Hexanoyl-[acp] + Malonyl-[acyl-carrier protein] <=> 3-Oxooctanoyl-[acp] + CO2 + Acyl-carrier protein (R04957, EC 2.3.1.179). Catalysed by 3-oxoacyl-[acyl-carrier-protein] synthase II: Leucomu_07555.
- 3-Oxooctanoyl-[acp] <=> (3R)-3-Hydroxyoctanoyl-[acyl-carrier protein]. (3R)-3-Hydroxyoctanoyl-[acyl-carrier protein] + NADP+ <=> 3-Oxooctanoyl-[acp] + NADPH + H+ (R04536, EC 1.1.1.100). Catalysed by 3-oxoacyl-[acyl-carrier protein] reductase: Leucomu_08545, Leucomu_12465, Leucomu_12510, Leucomu_12870.
- Octanoyl-[acp] + Malonyl-[acyl-carrier protein] <=> 3-Oxodecanoyl-[acp]. Octanoyl-[acp] + Malonyl-[acyl-carrier protein] <=> 3-Oxodecanoyl-[acp] + CO2 + Acyl-carrier protein (R04960, EC 2.3.1.179). Catalysed by 3-oxoacyl-[acyl-carrier-protein] synthase II: Leucomu_07555.
- 3-Oxodecanoyl-[acp] <=> (3R)-3-Hydroxydecanoyl-[acyl-carrier protein]. (3R)-3-Hydroxydecanoyl-[acyl-carrier protein] + NADP+ <=> 3-Oxodecanoyl-[acp] + NADPH (R04534, EC 1.1.1.100). Catalysed by 3-oxoacyl-[acyl-carrier protein] reductase: Leucomu_08545, Leucomu_12465, Leucomu_12510, Leucomu_12870.
- Decanoyl-[acp] + Malonyl-[acyl-carrier protein] <=> 3-Oxododecanoyl-[acp]. Decanoyl-[acp] + Malonyl-[acyl-carrier protein] <=> 3-Oxododecanoyl-[acp] + CO2 + Acyl-carrier protein (R04963, EC 2.3.1.179). Catalysed by 3-oxoacyl-[acyl-carrier-protein] synthase II: Leucomu_07555.
- 3-Oxododecanoyl-[acp] <=> (3R)-3-Hydroxydodecanoyl-[acyl-carrier protein]. (3R)-3-Hydroxydodecanoyl-[acyl-carrier protein] + NADP+ <=> 3-Oxododecanoyl-[acp] + NADPH + H+ (R04964, EC 1.1.1.100). Catalysed by 3-oxoacyl-[acyl-carrier protein] reductase: Leucomu_08545, Leucomu_12465, Leucomu_12510, Leucomu_12870.
- Dodecanoyl-[acyl-carrier protein] + Malonyl-[acyl-carrier protein] <=> 3-Oxotetradecanoyl-[acp]. Dodecanoyl-[acyl-carrier protein] + Malonyl-[acyl-carrier protein] <=> 3-Oxotetradecanoyl-[acp] + CO2 + Acyl-carrier protein (R04726, EC 2.3.1.179). Catalysed by 3-oxoacyl-[acyl-carrier-protein] synthase II: Leucomu_07555.
- 3-Oxotetradecanoyl-[acp] <=> (3R)-3-Hydroxytetradecanoyl-[acyl-carrier protein]. (3R)-3-Hydroxytetradecanoyl-[acyl-carrier protein] + NADP+ <=> 3-Oxotetradecanoyl-[acp] + NADPH + H+ (R04566, EC 1.1.1.100). Catalysed by 3-oxoacyl-[acyl-carrier protein] reductase: Leucomu_08545, Leucomu_12465, Leucomu_12510, Leucomu_12870.
- Tetradecanoyl-[acp] + Malonyl-[acyl-carrier protein] <=> 3-Oxohexadecanoyl-[acp]. Tetradecanoyl-[acp] + Malonyl-[acyl-carrier protein] <=> 3-Oxohexadecanoyl-[acp] + CO2 + Acyl-carrier protein (R04968, EC 2.3.1.179). Catalysed by 3-oxoacyl-[acyl-carrier-protein] synthase II: Leucomu_07555.
- 3-Oxohexadecanoyl-[acp] <=> (3R)-3-Hydroxypalmitoyl-[acyl-carrier protein]. (3R)-3-Hydroxypalmitoyl-[acyl-carrier protein] + NADP+ <=> 3-Oxohexadecanoyl-[acp] + NADPH + H+ (R04543, EC 1.1.1.100). Catalysed by 3-oxoacyl-[acyl-carrier protein] reductase: Leucomu_08545, Leucomu_12465, Leucomu_12510, Leucomu_12870.
- trans-Hexadec-2-enoyl-CoA <=> (S)-3-Hydroxyhexadecanoyl-CoA. (S)-3-Hydroxyhexadecanoyl-CoA <=> trans-Hexadec-2-enoyl-CoA + H2O (R04738, EC 4.2.1.17). Catalysed by enoyl-CoA hydratase: Leucomu_05505.
- trans-Tetradec-2-enoyl-CoA <=> (S)-3-Hydroxytetradecanoyl-CoA. (S)-3-Hydroxytetradecanoyl-CoA <=> trans-Tetradec-2-enoyl-CoA + H2O (R04740, EC 4.2.1.17). Catalysed by enoyl-CoA hydratase: Leucomu_05505.
- 2-trans-Dodecenoyl-CoA <=> (S)-3-Hydroxydodecanoyl-CoA. (S)-3-Hydroxydodecanoyl-CoA <=> 2-trans-Dodecenoyl-CoA + H2O (R04170, EC 4.2.1.17). Catalysed by enoyl-CoA hydratase: Leucomu_05505.
- trans-Dec-2-enoyl-CoA <=> (S)-Hydroxydecanoyl-CoA. (S)-Hydroxydecanoyl-CoA <=> trans-Dec-2-enoyl-CoA + H2O (R04744, EC 4.2.1.17). Catalysed by enoyl-CoA hydratase: Leucomu_05505.
- trans-Oct-2-enoyl-CoA <=> (S)-3-Hydroxyoctanoyl-CoA. (S)-3-Hydroxyoctanoyl-CoA <=> trans-Oct-2-enoyl-CoA + H2O (R04746, EC 4.2.1.17). Catalysed by enoyl-CoA hydratase: Leucomu_05505.
- trans-Hex-2-enoyl-CoA <=> (S)-Hydroxyhexanoyl-CoA. (S)-Hydroxyhexanoyl-CoA <=> trans-Hex-2-enoyl-CoA + H2O (R04749, EC 4.2.1.17). Catalysed by enoyl-CoA hydratase: Leucomu_05505.
- Crotonoyl-CoA <=> (S)-3-Hydroxybutanoyl-CoA. (S)-3-Hydroxybutanoyl-CoA <=> Crotonoyl-CoA + H2O (R03026, EC 4.2.1.17). Catalysed by enoyl-CoA hydratase: Leucomu_05505.
- 3-Hydroxypropionyl-CoA <=> Propenoyl-CoA. 3-Hydroxypropionyl-CoA <=> Propenoyl-CoA + H2O (R03045, EC 4.2.1.17). Catalysed by enoyl-CoA hydratase: Leucomu_05505.
- Propanoyl-CoA <=> (S)-Methylmalonyl-CoA. ATP + Propanoyl-CoA + HCO3- <=> ADP + Orthophosphate + (S)-Methylmalonyl-CoA (R01859, EC 6.4.1.3). Catalysed by acetyl-CoA/propionyl-CoA/long-chain acyl-CoA carboxylase, biotin carboxylase, biotin carboxyl carrier protein: Leucomu_12565.
- 2-Oxoglutarate <=> L-Glutamate. L-Glutamate + NADP+ + H2O <=> 2-Oxoglutarate + Ammonia + NADPH + H+ (R00248, EC 1.4.1.4). Catalysed by glutamate dehydrogenase (NADP+): Leucomu_11375.
- GTP <=> Formamidopyrimidine nucleoside triphosphate. GTP + H2O <=> Formamidopyrimidine nucleoside triphosphate (R00428, EC 3.5.4.16). Catalysed by GTP cyclohydrolase IA: Leucomu_03010.
- Formamidopyrimidine nucleoside triphosphate <=> 2,5-Diaminopyrimidine nucleoside triphosphate. Formamidopyrimidine nucleoside triphosphate + H2O <=> 2,5-Diaminopyrimidine nucleoside triphosphate + Formate (R05046, EC 3.5.4.16). Catalysed by GTP cyclohydrolase IA: Leucomu_03010.
- 2,5-Diaminopyrimidine nucleoside triphosphate <=> 2,5-Diamino-6-(5'-triphosphoryl-3',4'-trihydroxy-2'-oxopentyl)-amino-4-oxopyrimidine (R05048, EC 3.5.4.16). Catalysed by GTP cyclohydrolase IA: Leucomu_03010.
- 2,5-Diamino-6-(5'-triphosphoryl-3',4'-trihydroxy-2'-oxopentyl)-amino-4-oxopyrimidine <=> 7,8-Dihydroneopterin 3'-triphosphate. 7,8-Dihydroneopterin 3'-triphosphate + H2O <=> 2,5-Diamino-6-(5'-triphosphoryl-3',4'-trihydroxy-2'-oxopentyl)-amino-4-oxopyrimidine (R04639, EC 3.5.4.16). Catalysed by GTP cyclohydrolase IA: Leucomu_03010.
- 6-(Hydroxymethyl)-7,8-dihydropterin <=> 6-Hydroxymethyl-7,8-dihydropterin diphosphate. ATP + 6-(Hydroxymethyl)-7,8-dihydropterin <=> AMP + 6-Hydroxymethyl-7,8-dihydropterin diphosphate (R03503, EC 2.7.6.3). Catalysed by 2-amino-4-hydroxy-6-hydroxymethyldihydropteridine diphosphokinase: folK (Leucomu_03020).
- 6-(Hydroxymethyl)-7,8-dihydropterin <=> Dihydropteroate. 6-(Hydroxymethyl)-7,8-dihydropterin + 4-Aminobenzoate <=> Dihydropteroate + H2O (R03066, EC 2.5.1.15). Catalysed by dihydropteroate synthase: folP (Leucomu_03015).
- 6-Hydroxymethyl-7,8-dihydropterin diphosphate <=> Dihydropteroate. 6-Hydroxymethyl-7,8-dihydropterin diphosphate + 4-Aminobenzoate <=> Diphosphate + Dihydropteroate (R03067, EC 2.5.1.15). Catalysed by dihydropteroate synthase: folP.
- 5'-Methylthioadenosine <=> 5-Methylthio-D-ribose. 5'-Methylthioadenosine + H2O <=> Adenine + 5-Methylthio-D-ribose (R01401, EC 3.2.2.9). Catalysed by adenosylhomocysteine nucleosidase: Leucomu_02030.
- S-Methyl-5-thio-D-ribose 1-phosphate <=> S-Methyl-5-thio-D-ribulose 1-phosphate (R04420, EC 5.3.1.23). Catalysed by methylthioribose-1-phosphate isomerase: mtnA (Leucomu_03235).
- S-Methyl-5-thio-D-ribulose 1-phosphate <=> 2,3-Diketo-5-methylthiopentyl-1-phosphate. S-Methyl-5-thio-D-ribulose 1-phosphate <=> 2,3-Diketo-5-methylthiopentyl-1-phosphate + H2O (R07392, EC 4.2.1.109). Catalysed by methylthioribulose-1-phosphate dehydratase: mtnB (Leucomu_12585).
- 2,3-Diketo-5-methylthiopentyl-1-phosphate <=> 1,2-Dihydroxy-5-(methylthio)pent-1-en-3-one. 2,3-Diketo-5-methylthiopentyl-1-phosphate + H2O <=> 1,2-Dihydroxy-5-(methylthio)pent-1-en-3-one + Orthophosphate (R07395, EC 3.1.3.77). Catalysed by enolase-phosphatase E1: mtnC (Leucomu_12590).
- Isopentenyl diphosphate <=> Dimethylallyl diphosphate (R01123, EC 5.3.3.2). Catalysed by isopentenyl-diphosphate Delta-isomerase: Leucomu_00165.
- Dolichyl phosphate D-mannose + [Protein]-L-serine <=> (Man)1 (Ser/Thr)1. Dolichyl phosphate D-mannose + [Protein]-L-serine <=> Dolichyl phosphate + G13027 (R07620, EC 2.4.1.109). Catalysed by dolichyl-phosphate-mannose-protein mannosyltransferase: Leucomu_11650.
- 5-Aminopentanoate <=> 5-Oxopentanoate. 5-Aminopentanoate + 2-Oxoglutarate <=> 5-Oxopentanoate + L-Glutamate (R02274, EC 2.6.1.48). Catalysed by 4-aminobutyrate aminotransferase / (S)-3-amino-2-methylpropionate transaminase / 5-aminovalerate transaminase: gabT, Leucomu_10480.
- 5-Oxopentanoate <=> Glutarate. 5-Oxopentanoate + NAD+ + H2O <=> Glutarate + NADH + H+ (R02401, EC 1.2.1.20). Catalysed by succinate-semialdehyde dehydrogenase / glutarate-semialdehyde dehydrogenase: Leucomu_01380, Leucomu_06865, Leucomu_09935.
